filtered-Reactions.tbl (DriesClose/Validation-PaRMMoSaHN): 2,5-xylenol and 3,5-xylenol degradation
Organism: an organism or community that the file does not name
9 reactions and 4 genes.

reaction | equation | compartment | EC | gene rule | PMID
rxn00958_c0: 4-Hydroxybenzaldehyde:NADP+ oxidoreductase | H2O + NADP + p-Hydroxybenzaldehyde <=> 2 H+ + NADPH + 4-Hydroxybenzoate | cytosol | 1.2.1.7 | KMAKEL_18435 or KMAKEL_18440 | -
rxn01033_c0: benzaldehyde:NADP+ oxidoreductase | H2O + NADP + Benzaldehyde <=> 2 H+ + NADPH + Benzoate | cytosol | 1.2.1.7 | KMAKEL_18435 or KMAKEL_18440 | -
rxn02749_c0: (R)-2-Methylmalate hydro-lyase | D-Citramalate <=> H2O + Citraconate | cytosol | 4.2.1.35 | KMAKEL_08235 or KMAKEL_08245 | -
rxn03601_c0: p-Methylbenzaldehyde:NADP+ oxidoreductase | H2O + NADP + p-Tolualdehyde <=> 2 H+ + NADPH + Toluate | cytosol | 1.2.1.7 | KMAKEL_18435 or KMAKEL_18440 | -
rxn12782_c0: Benzaldehyde dehydrogenase | H2O + NAD + p-Tolualdehyde <=> 2 H+ + NADH + Toluate | cytosol | 1.2.1.7 | KMAKEL_18435 or KMAKEL_18440 | -
rxn03934_c0: rxn03934 | H2O + NADP + o-Tolualdehyde <=> 2 H+ + NADPH + o-Toluate | cytosol | 1.2.1.7 | KMAKEL_18435 or KMAKEL_18440 | -
rxn03935_c0: rxn03935 | H2O + NADP + m-Tolualdehyde <=> 2 H+ + NADPH + m-toluate | cytosol | 1.2.1.7 | KMAKEL_18435 or KMAKEL_18440 | -
rxn12781_c0: Benzaldehyde dehydrogenase | H2O + NAD + m-Tolualdehyde <=> 2 H+ + NADH + m-toluate | cytosol | 1.2.1.7 | KMAKEL_18435 or KMAKEL_18440 | -
rxn07481_c0: 3-hydroxybenzaldehyde:NADP+ oxidoreductase | H2O + NADP + 3-Hydroxybenzaldehyde <=> 2 H+ + NADPH + 3-Hydroxybenzoate | cytosol | 1.2.1.7 | KMAKEL_18435 or KMAKEL_18440 | -

Genes: KMAKEL_18435, KMAKEL_18440, KMAKEL_08235, KMAKEL_08245